Pathway: Glycerophospholipid metabolism - Streptococcus iniae ISET0901
KEGG pathway siq00564
Organism: Streptococcus iniae ISET0901 (Prokaryotes > Bacteria > Bacilli > Streptococcus)
The steps and any description are KEGG's general ones. This genome's genes are matched to them by orthology.
Class: Metabolism > Lipid metabolism

Reactions
Phosphatidate => CDP-diacylglycerol. CTP + Phosphatidate <=> Diphosphate + CDP-diacylglycerol (R01799, EC 2.7.7.41). Catalysed by phosphatidate cytidylyltransferase: DQ08_01445.
1,2-Diacyl-sn-glycerol => Phosphatidate. ATP + 1,2-Diacyl-sn-glycerol <=> ADP + Phosphatidate (R02240, EC 2.7.1.107). Catalysed by diacylglycerol kinase (ATP): DQ08_05895.
sn-Glycero-3-phosphocholine => sn-Glycerol 3-phosphate + Choline. sn-Glycero-3-phosphocholine + H2O <=> Choline + sn-Glycerol 3-phosphate (R01030, EC 3.1.4.46). Catalysed by glycerophosphoryl diester phosphodiesterase: DQ08_03350, DQ08_06165.
sn-Glycerol 3-phosphate <=> Glycerone phosphate. sn-Glycerol 3-phosphate + NAD+ <=> Glycerone phosphate + NADH + H+ (R00842, EC 1.1.1.94). Catalysed by glycerol-3-phosphate dehydrogenase (NAD(P)+): DQ08_09380.
1-Acyl-sn-glycerol 3-phosphate => Phosphatidate. Phosphatidate + CoA <=> 1-Acyl-sn-glycerol 3-phosphate + Acyl-CoA (R02241, EC 2.3.1.51). Catalysed by 1-acyl-sn-glycerol-3-phosphate acyltransferase: DQ08_02980.
sn-Glycerol 3-phosphate <=> Glycerone phosphate. sn-Glycerol 3-phosphate + NADP+ <=> Glycerone phosphate + NADPH + H+ (R00844, EC 1.1.1.94). Catalysed by glycerol-3-phosphate dehydrogenase (NAD(P)+): DQ08_09380.
sn-Glycerol 3-phosphate <=> Glycerone phosphate. sn-Glycerol 3-phosphate + Oxygen <=> Glycerone phosphate + Hydrogen peroxide (R00846, EC 1.1.3.21). Catalysed by alpha-glycerophosphate oxidase: DQ08_07940.
sn-Glycerol 3-phosphate => 1-Acyl-sn-glycerol 3-phosphate. Acyl phosphate + sn-Glycerol 3-phosphate <=> 1-Acyl-sn-glycerol 3-phosphate + Orthophosphate (R12241, EC 2.3.1.275). Catalysed by acyl phosphate:glycerol-3-phosphate acyltransferase: DQ08_04150.
sn-Glycero-3-phosphoethanolamine => Ethanolamine + sn-Glycerol 3-phosphate. sn-Glycero-3-phosphoethanolamine + H2O <=> Ethanolamine + sn-Glycerol 3-phosphate (R01470, EC 3.1.4.46). Catalysed by glycerophosphoryl diester phosphodiesterase: DQ08_03350, DQ08_06165.
CDP-diacylglycerol => Phosphatidylglycerophosphate. CDP-diacylglycerol + sn-Glycerol 3-phosphate <=> CMP + Phosphatidylglycerophosphate (R01801, EC 2.7.8.5). Catalysed by CDP-diacylglycerol---glycerol-3-phosphate 3-phosphatidyltransferase: DQ08_10150.
Phosphatidylglycerol => Cardiolipin. 2 Phosphatidylglycerol <=> Cardiolipin + Glycerol (R07390, EC 2.7.8.-). Catalysed by cardiolipin synthase A/B: DQ08_04560.

Compounds on the reference map, across all species
Acyl-CoA; L-Serine; Acetaldehyde; sn-Glycerol 3-phosphate; Glycerone phosphate; Choline; Phosphatidylcholine; Ethanolamine; CDP-diacylglycerol; CDP-choline; Phosphatidylglycerol; Ethanolamine phosphate; Phosphatidylethanolamine; Phosphatidate; CDP-glycerol; CDP-ethanolamine; Choline phosphate; sn-Glycerol 1-phosphate; 1,2-Diacyl-sn-glycerol; sn-Glycero-3-phosphocholine; 1-Acyl-sn-glycerol 3-phosphate; 1-Phosphatidyl-D-myo-inositol; N-Methylethanolamine phosphate; sn-Glycero-3-phosphoethanolamine; Phosphatidyl-N-methylethanolamine; Acetylcholine; Phosphatidylserine; Acylglycerone phosphate; 1-Acylglycerophosphoinositol; L-Serine-phosphoethanolamine; Phosphatidylglycerophosphate; 2-Acyl-sn-glycerol 3-phosphate; 1-Acyl-sn-glycero-3-phosphocholine; 2-Acyl-sn-glycero-3-phosphocholine; Phosphatidyl-N-dimethylethanolamine; 1-Acyl-sn-glycero-3-phosphoethanolamine; 3-(O-Geranylgeranyl)-sn-glycerol 1-phosphate; 2,3-Bis-(O-geranylgeranyl)-sn-glycerol 1-phosphate; 2-Acyl-sn-glycero-3-phosphoethanolamine; 2-Acyl-sn-glycero-3-phosphoserine; Aminoacyl-phosphatidylglycerol; Cardiolipin; Triethanolamine; Diethanolamine; Phosphodimethylethanolamine; CDP-2,3-bis-(O-geranylgeranyl)-sn-glycerol; 1-Acyl-sn-glycero-3-phosphoserine; 1-Acyl-sn-glycero-3-phosphoglycerol; Monolysocardiolipin; Diacylglycerylhomoserine; Diacylglyceryl-N,N,N-trimethylhomoserine; 2,3-Bis-(O-geranylgeranyl)-sn-glycero-1-phospho-L-serine; 2,3-Bis-(O-phytanyl)-sn-glycerol 1-phosphate; Heptaprenylglyceryl phosphate; Heptaprenylglycerol; Diacetylheptaprenylglycerol

Related pathways
Glycolysis / Gluconeogenesis; Glycine, serine and threonine metabolism; Glycerolipid metabolism; Inositol phosphate metabolism; Pyruvate metabolism
